One subsystem of sone (cdanielmachado/carveme), a genome-scale metabolic model of Shewanella oneidensis MR-1: 4 reactions and 4 genes.
The model file names no subsystems; reactions are grouped by the subsystem or pathway that their identifiers have in BiGG, VMH, KEGG or MetaCyc, so a group may be only a fragment of its pathway.

- Dihydroxyacetone phosphate => Methylglyoxal + Phosphate in the cytosol. Methylglyoxal synthase (EC 4.2.3.3), spontaneous (no gene).
- H+ + Methylglyoxal + NADPH => Acetol + NADP+ in the cytosol. Aldose reductase (methylglyoxal) (EC 1.1.1.-), encoded by SO0900.
- Reduced glutathione + Methylglyoxal => (R)-S-Lactoylglutathione in the cytosol. Lactoylglutathione lyase (EC 4.4.1.5), encoded by SO2044 or SO2155.
- H2O + (R)-S-Lactoylglutathione => Reduced glutathione + H+ + D-Lactate in the cytosol. Hydroxyacylglutathione hydrolase (EC 3.1.2.6), encoded by SO2563.

Genes: SO0900, SO2563, SO2044, SO2155

Subsystem: Methylglyoxal Metabolism